KBase model GCF_000008565.1: Reactions with no subsystem (part 1 of 2)
Organism: Deinococcus radiodurans R1 = ATCC 13939 = DSM 20539
198 reactions and 166 genes.

1. FACOAL160(ISO), EC 6.2.1.3
   ATP + CoA + fa6 → PPi + AMP + fa6coa  (cytosol)
   Genes: DR_1692 and DR_0336 and DR_A0309 and DR_A0264

2. isohexadecanoyl-1-acylglycerol-3-phosphate O-acyltransferase, EC 2.3.1.51
   fa6coa + 1-isohexadecanoyl-sn-glycerol 3-phosphate → CoA + H+ + 1,2-diisohexadecanoyl-sn-glycerol 3-phosphate  (cytosol)
   Genes: DR_2587

3. isohexadecanoyl-phosphatidate cytidylyltransferase, EC 2.7.7.41
   CTP + 1,2-diisohexadecanoyl-sn-glycerol 3-phosphate ⇌ PPi + H+ + CDP-1,2-diisohexadecanoylglycerol  (cytosol)
   Genes: DR_1509

4. isohexadecanoyl-Diacylglycerol kinase, EC 2.7.1.107
   ATP + 1,2-Diisohexadecanoyl-sn-glycerol ⇌ ADP + 1,2-diisohexadecanoyl-sn-glycerol 3-phosphate  (cytosol)
   Genes: DR_2093

5. isohexadecanoyl-glycerol-3-phosphate O-acyltransferase, EC 2.3.1.15
   Glycerol-3-phosphate + fa6coa → CoA + 1-isohexadecanoyl-sn-glycerol 3-phosphate  (cytosol)
   Genes: DR_1996 and DR_2021

6. 14-methyl-pentadecanoyl-ACP:[acyl-carrier-protein] transferase, EC 2.3.1.0
   CoA + 2 H+ + 14-methyl-pentadecanoyl-ACP ⇌ fa6coa + ACP  (cytosol)
   Genes: DR_1945

7. [Acyl-carrier-protein] acetyltransferase
   CoA + Myristoyl-ACP ⇌ Myristoyl-CoA + ACP  (cytosol)
   Genes: DR_1945

8. myristoyl-glycerol-3-phosphate O-acyltransferase, EC 2.3.1.15
   Glycerol-3-phosphate + Myristoyl-CoA → CoA + 1-tetradecanoyl-sn-glycerol 3-phosphate  (cytosol)
   Genes: DR_1996 and DR_2021

9. myristoyl-1-acylglycerol-3-phosphate O-acyltransferase, EC 2.3.1.51
   H+ + Myristoyl-CoA + 1-tetradecanoyl-sn-glycerol 3-phosphate → CoA + 1,2-ditetradecanoyl-sn-glycerol 3-phosphate  (cytosol)
   Genes: DR_2587

10. stearyl-ACP:[acyl-carrier-protein] transferase, EC 2.3.1.3
   CoA + H+ + Octodecanoyl-ACP ⇌ strcoa + ACP  (cytosol)
   Genes: DR_1945

11. stearoyl-1-acylglycerol-3-phosphate O-acyltransferase, EC 2.3.1.51
   H+ + strcoa + 1-octadecanoyl-sn-glycerol 3-phosphate → CoA + 1,2-dioctadecanoyl-sn-glycerol 3-phosphate  (cytosol)
   Genes: DR_2587

12. 13-methyl-tetra-decanoyl-ACP:[acyl-carrier-protein] transferase, EC 2.3.1.0
   CoA + 2 H+ + 13-methyl-tetra-decanoyl-ACP ⇌ fa3coa + ACP  (cytosol)
   Genes: DR_1945

13. isopentadecanoyl-glycerol-3-phosphate O-acyltransferase, EC 2.3.1.15
   Glycerol-3-phosphate + fa3coa → CoA + 1-isopentadecanoyl-sn-glycerol 3-phosphate  (cytosol)
   Genes: DR_1996 and DR_2021

14. isopentadecanoyl-1-acylglycerol-3-phosphate O-acyltransferase, EC 2.3.1.51
   fa3coa + 1-isopentadecanoyl-sn-glycerol 3-phosphate → CoA + H+ + 1,2-diisopentadecanoyl-sn-glycerol 3-phosphate  (cytosol)
   Genes: DR_2587

15. isopentadecanoyl-Diacylglycerol kinase, EC 2.7.1.107
   ATP + 1,2-Diisopentadecanoyl-sn-glycerol ⇌ ADP + 1,2-diisopentadecanoyl-sn-glycerol 3-phosphate  (cytosol)
   Genes: DR_2093

16. isopentadecanoyl-phosphatidate cytidylyltransferase, EC 2.7.7.41
   CTP + 1,2-diisopentadecanoyl-sn-glycerol 3-phosphate ⇌ PPi + H+ + CDP-1,2-diisopentadecanoylglycerol  (cytosol)
   Genes: DR_1509

17. 2-methylbutanoyl-CoA:[acyl-carrier-protein] transferase, EC 2.3.1.0
   2-Methylbutyryl-CoA + ACP ⇌ CoA + H+ + 2-methylbutyryl-ACP  (cytosol)
   Genes: DR_1945

18. 4-methyl-3-oxo-hexanoyl-ACP:malonyl-[acyl-carrier-protein] C-acyltransferase (decarboxylating), EC 2.3.1.0
   Malonyl-acyl-carrierprotein- + 2-methylbutyryl-ACP → CO2 + ACP + 4-methyl-3-oxo-hexanoyl-ACP  (cytosol)
   Genes: DR_1946 and DR_1941 and DR_1947

19. 2-methylpropionyl-CoA:[acyl-carrier-protein] transferase, EC 2.3.1.0
   Isobutyryl-CoA + ACP ⇌ CoA + H+ + isobutyryl-ACP  (cytosol)
   Genes: DR_1945

20. 2-methylpropionyl-ACP:malonyl-[acyl-carrier-protein] C-acyltransferase (decarboxylating), EC 2.3.1.0
   Malonyl-acyl-carrierprotein- + isobutyryl-ACP → CO2 + ACP + 4-methyl-3-oxo-pentanoyl-ACP  (cytosol)
   Genes: DR_1946 and DR_1941 and DR_1947

21. 14-methyl-hexa-decanoyl-ACP:[acyl-carrier-protein] transferase, EC 2.3.1.0
   CoA + 2 H+ + 14-methyl-hexa-decanoyl-ACP ⇌ fa12coa + ACP  (cytosol)
   Genes: DR_1945

22. anteisoheptadecanoyl-1-acylglycerol-3-phosphate O-acyltransferase, EC 2.3.1.51
   fa12coa + 1-anteisoheptadecanoyl-sn-glycerol 3-phosphate → CoA + H+ + 1,2-dianteisoheptadecanoyl-sn-glycerol 3-phosphate  (cytosol)
   Genes: DR_2587

23. anteisoheptadecanoyl-Diacylglycerol kinase, EC 2.7.1.107
   ATP + 1,2-Dianteisoheptadecanoyl-sn-glycerol ⇌ ADP + 1,2-dianteisoheptadecanoyl-sn-glycerol 3-phosphate  (cytosol)
   Genes: DR_2093

24. anteisoheptadecanoyl-phosphatidate cytidylyltransferase, EC 2.7.7.41
   CTP + 1,2-dianteisoheptadecanoyl-sn-glycerol 3-phosphate ⇌ PPi + H+ + CDP-1,2-dianteisoheptadecanoylglycerol  (cytosol)
   Genes: DR_1509

25. anteisoheptadecanoyl-CDPdiacylglycerol:sn-glycerol-3-phosphate 3-phosphatidyltransferase, EC 2.7.8.5
   Glycerol-3-phosphate + CDP-1,2-dianteisoheptadecanoylglycerol → CMP + Dianteisoheptadecanoylphosphatidylglycerophosphate  (cytosol)

26. anteisoheptadecanoyl-Phosphatidylglycerophosphate phosphohydrolase, EC 3.1.3.27
   H2O + Dianteisoheptadecanoylphosphatidylglycerophosphate → Phosphate + H+ + Dianteisoheptadecanoylphosphatidylglycerol  (cytosol)

27. anteisoheptadecanoyl-cardiolipin synthase
   2 Dianteisoheptadecanoylphosphatidylglycerol → Glycerol + Anteisoheptadecanoylcardiolipin (B. subtilis)  (cytosol)

28. GramNegativeBiomass auto biomass
   35.5403 H2O + 40.1102 ATP + 0.00309647 NAD + 0.00309647 NADP + 0.00309647 CoA + 0.00309647 FAD + 0.00309647 Pyridoxal phosphate + 0.00309647 S-Adenosyl-L-methionine + 0.219088 L-Glutamate + 0.00309647 Heme + 0.00309647 Mn2+ + 0.50987 Glycine + 0.00309647 Zn2+ + 0.427934 L-Alanine + 0.135407 GTP + 0.285438 L-Lysine + 0.200831 L-Aspartate + 0.00309647 GSH + 0.00309647 Sulfate + 0.246697 L-Arginine + 0.0841036 CTP + 0.219088 L-Glutamine + 0.179456 L-Serine + 0.00309647 TPP + 0.00309647 Cu2+ + 0.127801 L-Methionine + 0.0908319 UTP + 0.00309647 Ca2+ + 0.0472019 L-Tryptophan + 0.154519 L-Phenylalanine + 0.120677 L-Tyrosine + 0.0761465 L-Cysteine + 0.00309647 Tetrahydrofolate + 0.00309647 Cl- + 0.375389 L-Leucine + 0.0107 dATP + 0.00309647 Putrescine + 0.0792636 L-Histidine + 0.184355 L-Proline + 0.200831 L-Asparagine + 0.00309647 Co2+ + 0.352233 L-Valine + 0.211073 L-Threonine + 0.00309647 Calomide + 0.00309647 10-Formyltetrahydrofolate + 0.00309647 K+ + 0.00309647 Riboflavin + 0.0213359 dGTP + 0.00309647 Mg + 0.00309647 Spermidine + 0.241799 L-Isoleucine + 0.00309647 5-Methyltetrahydrofolate + 0.0213359 dCTP + 0.0107 TTP + 0.00309647 Siroheme + 0.0250106 Bactoprenyl diphosphate + 0.00309647 Fe2+ + 0.00309647 fe3 + 0.00309647 ACP + 0.00309647 2-Demethylmenaquinone 8 + 0.0250106 core oligosaccharide lipid A + 0.00309647 Menaquinone 8 + 0.010648 phosphatidylethanolamine dioctadecanoyl + 0.010648 Phosphatidylglycerol dioctadecanoyl + 0.00309647 Ubiquinone-8 + 0.0250106 Peptidoglycan polymer (n subunits) + 0.010648 Diisoheptadecanoylphosphatidylethanolamine + 0.010648 Dianteisoheptadecanoylphosphatidylethanolamine + 0.010648 Diisoheptadecanoylphosphatidylglycerol + 0.010648 Dianteisoheptadecanoylphosphatidylglycerol + 0.010648 Stearoylcardiolipin (B. subtilis) + 0.010648 Isoheptadecanoylcardiolipin (B. subtilis) + 0.010648 Anteisoheptadecanoylcardiolipin (B. subtilis) + Protein biosynthesis + DNA replication + RNA transcription → 40 ADP + 39.9969 Phosphate + 0.48459 PPi + 40 H+ + 0.00309647 Dimethylbenzimidazole + 0.00309647 Cobinamide + Biomass + 0.00309647 apo-ACP + 0.0250106 Peptidoglycan polymer (n-1 subunits)  (cytosol)

29. Peptidoglycan subunit synthesis
   Undecaprenyl-diphospho-N-acetylmuramoyl--N-acetylglucosamine-L-ala-D-glu-meso-2-6-diaminopimeloyl-D-ala-D-ala + Peptidoglycan polymer (n-1 subunits) ⇌ Bactoprenyl diphosphate + Peptidoglycan polymer (n subunits)  (cytosol)
   Genes: DR_0479 and DR_1417

30. anteisoheptadecanoyl-CDPdiacylglycerol-serine O-phosphatidyltransferase, EC 2.7.8.8
   L-Serine + CDP-1,2-dianteisoheptadecanoylglycerol → CMP + 2 H+ + Dianteisoheptadecanoylphosphatidylserine  (cytosol)

31. anteisoheptadecanoyl-phosphatidylserine decarboxylase, EC 4.1.1.65
   2 H+ + Dianteisoheptadecanoylphosphatidylserine ⇌ CO2 + Dianteisoheptadecanoylphosphatidylethanolamine  (cytosol)
   Genes: DR_1574

32. anteisoheptadecanoyl-glycerol-3-phosphate O-acyltransferase, EC 2.3.1.15
   Glycerol-3-phosphate + fa12coa → CoA + 1-anteisoheptadecanoyl-sn-glycerol 3-phosphate  (cytosol)
   Genes: DR_1996 and DR_2021

33. 12-methyl-tetra-decanoyl-ACP:[acyl-carrier-protein] transferase, EC 2.3.1.0
   CoA + 2 H+ + 12-methyl-tetra-decanoyl-ACP ⇌ fa4coa + ACP  (cytosol)
   Genes: DR_1945

34. anteisopentadecanoyl-glycerol-3-phosphate O-acyltransferase, EC 2.3.1.15
   Glycerol-3-phosphate + fa4coa → CoA + 1-anteisopentadecanoyl-sn-glycerol 3-phosphate  (cytosol)
   Genes: DR_1996 and DR_2021

35. anteisopentadecanoyl-1-acylglycerol-3-phosphate O-acyltransferase, EC 2.3.1.51
   fa4coa + 1-anteisopentadecanoyl-sn-glycerol 3-phosphate → CoA + H+ + 1,2-dianteisopentadecanoyl-sn-glycerol 3-phosphate  (cytosol)
   Genes: DR_2587

36. anteisopentadecanoyl-phosphatidate cytidylyltransferase, EC 2.7.7.41
   CTP + 1,2-dianteisopentadecanoyl-sn-glycerol 3-phosphate ⇌ PPi + H+ + CDP-1,2-dianteisopentadecanoylglycerol  (cytosol)
   Genes: DR_1509

37. anteisopentadecanoyl-Diacylglycerol kinase, EC 2.7.1.107
   ATP + 1,2-Dianteisopentadecanoyl-sn-glycerol ⇌ ADP + 1,2-dianteisopentadecanoyl-sn-glycerol 3-phosphate  (cytosol)
   Genes: DR_2093

38. 12-methyl-tridecanoyl-ACP:[acyl-carrier-protein] transferase, EC 2.3.1.0
   CoA + 2 H+ + 12-methyl-tridecanoyl-ACP ⇌ fa1coa + ACP  (cytosol)
   Genes: DR_1945

39. isotetradecanoyl-1-acylglycerol-3-phosphate O-acyltransferase, EC 2.3.1.51
   fa1coa + 1-isotetradecanoyl-sn-glycerol 3-phosphate → CoA + H+ + 1,2-diisotetradecanoyl-sn-glycerol 3-phosphate  (cytosol)
   Genes: DR_2587

40. isotetradecanoyl-phosphatidate cytidylyltransferase, EC 2.7.7.41
   CTP + 1,2-diisotetradecanoyl-sn-glycerol 3-phosphate ⇌ PPi + H+ + CDP-1,2-diisotetradecanoylglycerol  (cytosol)
   Genes: DR_1509

41. isotetradecanoyl-Diacylglycerol kinase, EC 2.7.1.107
   ATP + 1,2-Diisotetradecanoyl-sn-glycerol ⇌ ADP + 1,2-diisotetradecanoyl-sn-glycerol 3-phosphate  (cytosol)
   Genes: DR_2093

42. isotetradecanoyl-glycerol-3-phosphate O-acyltransferase, EC 2.3.1.15
   Glycerol-3-phosphate + fa1coa → CoA + 1-isotetradecanoyl-sn-glycerol 3-phosphate  (cytosol)
   Genes: DR_1996 and DR_2021

43. 15-methyl-hexa-decanoyl-ACP:[acyl-carrier-protein] transferase, EC 2.3.1.0
   CoA + 2 H+ + 15-methyl-hexa-decanoyl-ACP ⇌ fa11coa + ACP  (cytosol)
   Genes: DR_1945

44. isoheptadecanoyl-glycerol-3-phosphate O-acyltransferase, EC 2.3.1.15
   Glycerol-3-phosphate + fa11coa → CoA + 1-isoheptadecanoyl-sn-glycerol 3-phosphate  (cytosol)
   Genes: DR_1996 and DR_2021

45. isoheptadecanoyl-1-acylglycerol-3-phosphate O-acyltransferase, EC 2.3.1.51
   fa11coa + 1-isoheptadecanoyl-sn-glycerol 3-phosphate → CoA + H+ + 1,2-diisoheptadecanoyl-sn-glycerol 3-phosphate  (cytosol)
   Genes: DR_2587

46. isoheptadecanoyl-Diacylglycerol kinase, EC 2.7.1.107
   ATP + 1,2-Diisoheptadecanoyl-sn-glycerol ⇌ ADP + 1,2-diisoheptadecanoyl-sn-glycerol 3-phosphate  (cytosol)
   Genes: DR_2093

47. isoheptadecanoyl-phosphatidate cytidylyltransferase, EC 2.7.7.41
   CTP + 1,2-diisoheptadecanoyl-sn-glycerol 3-phosphate ⇌ PPi + H+ + CDP-1,2-diisoheptadecanoylglycerol  (cytosol)
   Genes: DR_1509

48. isoheptadecanoyl-CDPdiacylglycerol-serine O-phosphatidyltransferase, EC 2.7.8.8
   L-Serine + CDP-1,2-diisoheptadecanoylglycerol → CMP + 2 H+ + Diisoheptadecanoylphosphatidylserine  (cytosol)

49. isoheptadecanoyl-phosphatidylserine decarboxylase, EC 4.1.1.65
   2 H+ + Diisoheptadecanoylphosphatidylserine ⇌ CO2 + Diisoheptadecanoylphosphatidylethanolamine  (cytosol)
   Genes: DR_1574

50. isoheptadecanoyl-CDPdiacylglycerol:sn-glycerol-3-phosphate 3-phosphatidyltransferase, EC 2.7.8.5
   Glycerol-3-phosphate + CDP-1,2-diisoheptadecanoylglycerol → CMP + Diisoheptadecanoylphosphatidylglycerophosphate  (cytosol)

51. isoheptadecanoyl-Phosphatidylglycerophosphate phosphohydrolase, EC 3.1.3.27
   H2O + Diisoheptadecanoylphosphatidylglycerophosphate → Phosphate + H+ + Diisoheptadecanoylphosphatidylglycerol  (cytosol)

52. isoheptadecanoyl-cardiolipin synthase
   2 Diisoheptadecanoylphosphatidylglycerol → Glycerol + Isoheptadecanoylcardiolipin (B. subtilis)  (cytosol)

53. 3-methylbutanoyl-CoA:[acyl-carrier-protein] transferase, EC 2.3.1.0
   Isovaleryl-CoA + ACP ⇌ CoA + H+ + isovaleryl-ACP  (cytosol)
   Genes: DR_1945

54. 3-methylbutanoyl-ACP:malonyl-[acyl-carrier-protein] C-acyltransferase (decarboxylating), EC 2.3.1.0
   Malonyl-acyl-carrierprotein- + isovaleryl-ACP → CO2 + ACP + 5-methyl-3-oxo-hexanoyl-ACP  (cytosol)
   Genes: DR_1946 and DR_1941 and DR_1947

55. 5-methyl-3-oxo-hexanoyl-ACP:NADP+ oxidoreductase, EC 1.1.1.0
   NADPH + H+ + 5-methyl-3-oxo-hexanoyl-ACP ⇌ NADP + 5-methyl-3-hydroxy-hexanoyl-ACP  (cytosol)
   Genes: DR_0822 and DR_1620 and DR_1943 and DR_1467 and DR_B0080

56. 5-methyl-3-hydroxy-hexanoyl-ACP hydro-lyase, EC 4.2.1.0
   5-methyl-3-hydroxy-hexanoyl-ACP → H2O + 5-methyl-trans-hex-2-enoyl-ACP  (cytosol)

57. 5-methyl-trans-hex-2-enoyl-ACP:NAD+ oxidoreductase (A-specific), EC 1.3.1.0
   NADH + H+ + 5-methyl-trans-hex-2-enoyl-ACP → NAD + 5-methyl-hexanoyl-ACP  (cytosol)
   Genes: DR_1967

58. 5-methyl-hexanoyl-ACP:malonyl-[acyl-carrier-protein] C-acyltransferase (decarboxylating), EC 2.3.1.0
   Malonyl-acyl-carrierprotein- + 5-methyl-hexanoyl-ACP → CO2 + ACP + 7-methyl-3-oxo-octanoyl-ACP  (cytosol)
   Genes: DR_1946 and DR_1941 and DR_1947

59. 7-methyl-3-oxo-octanoyl-ACP:NADP+ oxidoreductase, EC 1.1.1.0
   NADPH + H+ + 7-methyl-3-oxo-octanoyl-ACP ⇌ NADP + 7-methyl-3-hydroxy-octanoyl-ACP  (cytosol)
   Genes: DR_0822 and DR_1620 and DR_1943 and DR_1467 and DR_B0080

60. 7-methyl-3-hydroxy-octanoyl-ACP hydro-lyase, EC 4.2.1.0
   7-methyl-3-hydroxy-octanoyl-ACP → H2O + 7-methyl-trans-oct-2-enoyl-ACP  (cytosol)

61. 7-methyl-trans-oct-2-enoyl-ACP:NAD+ oxidoreductase (A-specific), EC 1.3.1.0
   NADH + H+ + 7-methyl-trans-oct-2-enoyl-ACP → NAD + 7-methyl-octanoyl-ACP  (cytosol)
   Genes: DR_1967

62. 7-methyl-octanoyl-ACP:malonyl-[acyl-carrier-protein] C-acyltransferase (decarboxylating), EC 2.3.1.0
   Malonyl-acyl-carrierprotein- + 7-methyl-octanoyl-ACP → CO2 + ACP + 9-methyl-3-oxo-decanoyl-ACP  (cytosol)
   Genes: DR_1946 and DR_1941 and DR_1947

63. 9-methyl-3-oxo-decanoyl-ACP:NADP+ oxidoreductase, EC 1.1.1.0
   NADPH + H+ + 9-methyl-3-oxo-decanoyl-ACP ⇌ NADP + 9-methyl-3-hydroxy-decanoyl-ACP  (cytosol)
   Genes: DR_0822 and DR_1620 and DR_1943 and DR_1467 and DR_B0080

64. 9-methyl-3-hydroxy-decanoyl-ACP hydro-lyase, EC 4.2.1.0
   9-methyl-3-hydroxy-decanoyl-ACP → H2O + 9-methyl-trans-dec-2-enoyl-ACP  (cytosol)

65. 9-methyl-trans-dec-2-enoyl-ACP:NAD+ oxidoreductase (A-specific), EC 1.3.1.0
   NADH + H+ + 9-methyl-trans-dec-2-enoyl-ACP → NAD + 9-methyl-decanoyl-ACP  (cytosol)
   Genes: DR_1967

66. 9-methyl-decanoyl-ACP:malonyl-[acyl-carrier-protein] C-acyltransferase (decarboxylating), EC 2.3.1.0
   Malonyl-acyl-carrierprotein- + 9-methyl-decanoyl-ACP → CO2 + ACP + 11-methyl-3-oxo-dodecanoyl-ACP  (cytosol)
   Genes: DR_1946 and DR_1941 and DR_1947

67. 11-methyl-3-oxo-dodecanoyl-ACP:NADP+ oxidoreductase, EC 1.1.1.0
   NADPH + H+ + 11-methyl-3-oxo-dodecanoyl-ACP ⇌ NADP + 11-methyl-3-hydroxy-dodecanoyl-ACP  (cytosol)
   Genes: DR_0822 and DR_1620 and DR_1943 and DR_1467 and DR_B0080

68. 11-methyl-3-hydroxy-dodecanoyl-ACP hydro-lyase, EC 4.2.1.0
   11-methyl-3-hydroxy-dodecanoyl-ACP → H2O + 11-methyl-trans-dodec-2-enoyl-ACP  (cytosol)

69. 11-methyl-trans-dodec-2-enoyl-ACP:NAD+ oxidoreductase (A-specific), EC 1.3.1.0
   NADH + H+ + 11-methyl-trans-dodec-2-enoyl-ACP → NAD + 11-methyl-dodecanoyl-ACP  (cytosol)
   Genes: DR_1967

70. 11-methyl-dodecanoyl-ACP:malonyl-[acyl-carrier-protein] C-acyltransferase (decarboxylating), EC 2.3.1.0
   Malonyl-acyl-carrierprotein- + 11-methyl-dodecanoyl-ACP → CO2 + ACP + 13-methyl-3-oxo-tetra-decanoyl-ACP  (cytosol)
   Genes: DR_1946 and DR_1941 and DR_1947

71. 13-methyl-3-oxo-tetra-decanoyl-ACP:NADP+ oxidoreductase, EC 1.1.1.0
   NADPH + H+ + 13-methyl-3-oxo-tetra-decanoyl-ACP ⇌ NADP + 13-methyl-3-hydroxy-tetra-decanoyl-ACP  (cytosol)
   Genes: DR_0822 and DR_1620 and DR_1943 and DR_1467 and DR_B0080

72. 13-methyl-3-hydroxy-tetra-decanoyl-ACP hydro-lyase, EC 4.2.1.0
   13-methyl-3-hydroxy-tetra-decanoyl-ACP → H2O + 13-methyl-trans-tetra-dec-2-enoyl-ACP  (cytosol)

73. 13-methyl-trans-tetra-dec-2-enoyl-ACP:NAD+ oxidoreductase (A-specific), EC 1.3.1.0
   NADH + H+ + 13-methyl-trans-tetra-dec-2-enoyl-ACP → NAD + 13-methyl-tetra-decanoyl-ACP  (cytosol)
   Genes: DR_1967

74. 13-methyl-tetra-decanoyl-ACP:malonyl-[acyl-carrier-protein] C-acyltransferase (decarboxylating), EC 2.3.1.0
   Malonyl-acyl-carrierprotein- + 13-methyl-tetra-decanoyl-ACP → CO2 + ACP + 15-methyl-3-oxo-hexa-decanoyl-ACP  (cytosol)
   Genes: DR_1946 and DR_1941 and DR_1947

75. 15-methyl-3-oxo-hexa-decanoyl-ACP:NADP+ oxidoreductase, EC 1.1.1.0
   NADPH + H+ + 15-methyl-3-oxo-hexa-decanoyl-ACP ⇌ NADP + 15-methyl-3-hydroxy-hexa-decanoyl-ACP  (cytosol)
   Genes: DR_0822 and DR_1620 and DR_1943 and DR_1467 and DR_B0080

76. 15-methyl-3-hydroxy-hexa-decanoyl-ACP hydro-lyase, EC 4.2.1.0
   15-methyl-3-hydroxy-hexa-decanoyl-ACP → H2O + 15-methyl-trans-hexa-dec-2-enoyl-ACP  (cytosol)

77. 15-methyl-trans-hexa-dec-2-enoyl-ACP:NAD+ oxidoreductase (A-specific), EC 1.3.1.0
   NADH + H+ + 15-methyl-trans-hexa-dec-2-enoyl-ACP → NAD + 15-methyl-hexa-decanoyl-ACP  (cytosol)
   Genes: DR_1967

78. 4-methyl-3-oxo-pentanoyl-ACP:NADP+ oxidoreductase, EC 1.1.1.0
   NADPH + H+ + 4-methyl-3-oxo-pentanoyl-ACP ⇌ NADP + 4-methyl-3-hydroxy-pentanoyl-ACP  (cytosol)
   Genes: DR_0822 and DR_1620 and DR_1943 and DR_1467 and DR_B0080

79. 4-methyl-3-oxo-hexanoyl-ACP:NADP+ oxidoreductase, EC 1.1.1.0
   NADPH + H+ + 4-methyl-3-oxo-hexanoyl-ACP ⇌ NADP + 4-methyl-3-hydroxy-hexanoyl-ACP  (cytosol)
   Genes: DR_0822 and DR_1620 and DR_1943 and DR_1467 and DR_B0080

80. 4-methyl-3-hydroxy-hexanoyl-ACP hydro-lyase, EC 4.2.1.0
   4-methyl-3-hydroxy-hexanoyl-ACP → H2O + 4-methyl-trans-hex-2-enoyl-ACP  (cytosol)

81. 4-methyl-trans-hex-2-enoyl-ACP:NAD+ oxidoreductase (A-specific), EC 1.3.1.0
   NADH + H+ + 4-methyl-trans-hex-2-enoyl-ACP → NAD + 4-methyl-hexanoyl-ACP  (cytosol)
   Genes: DR_1967

82. 4-methyl-hexanoyl-ACP:malonyl-[acyl-carrier-protein] C-acyltransferase (decarboxylating), EC 2.3.1.0
   Malonyl-acyl-carrierprotein- + 4-methyl-hexanoyl-ACP → CO2 + ACP + 6-methyl-3-oxo-octanoyl-ACP  (cytosol)
   Genes: DR_1946 and DR_1941 and DR_1947

83. 6-methyl-3-oxo-octanoyl-ACP:NADP+ oxidoreductase, EC 1.1.1.0
   NADPH + H+ + 6-methyl-3-oxo-octanoyl-ACP ⇌ NADP + 6-methyl-3-hydroxy-octanoyl-ACP  (cytosol)
   Genes: DR_0822 and DR_1620 and DR_1943 and DR_1467 and DR_B0080

84. 6-methyl-3-hydroxy-octanoyl-ACP hydro-lyase, EC 4.2.1.0
   6-methyl-3-hydroxy-octanoyl-ACP → H2O + 6-methyl-trans-oct-2-enoyl-ACP  (cytosol)

85. 6-methyl-trans-oct-2-enoyl-ACP:NAD+ oxidoreductase (A-specific), EC 1.3.1.0
   NADH + H+ + 6-methyl-trans-oct-2-enoyl-ACP → NAD + 6-methyl-octanoyl-ACP  (cytosol)
   Genes: DR_1967

86. 6-methyl-octanoyl-ACP:malonyl-[acyl-carrier-protein] C-acyltransferase (decarboxylating), EC 2.3.1.0
   Malonyl-acyl-carrierprotein- + 6-methyl-octanoyl-ACP → CO2 + ACP + 8-methyl-3-oxo-decanoyl-ACP  (cytosol)
   Genes: DR_1946 and DR_1941 and DR_1947

87. 8-methyl-3-oxo-decanoyl-ACP:NADP+ oxidoreductase, EC 1.1.1.0
   NADPH + H+ + 8-methyl-3-oxo-decanoyl-ACP ⇌ NADP + 8-methyl-3-hydroxy-decanoyl-ACP  (cytosol)
   Genes: DR_0822 and DR_1620 and DR_1943 and DR_1467 and DR_B0080

88. 8-methyl-3-hydroxy-decanoyl-ACP hydro-lyase, EC 4.2.1.0
   8-methyl-3-hydroxy-decanoyl-ACP → H2O + 8-methyl-trans-dec-2-enoyl-ACP  (cytosol)

89. 8-methyl-trans-dec-2-enoyl-ACP:NAD+ oxidoreductase (A-specific), EC 1.3.1.0
   NADH + H+ + 8-methyl-trans-dec-2-enoyl-ACP → NAD + 8-methyl-decanoyl-ACP  (cytosol)
   Genes: DR_1967

90. 8-methyl-decanoyl-ACP:malonyl-[acyl-carrier-protein] C-acyltransferase (decarboxylating), EC 2.3.1.0
   Malonyl-acyl-carrierprotein- + 8-methyl-decanoyl-ACP → CO2 + ACP + 10-methyl-3-oxo-dodecanoyl-ACP  (cytosol)
   Genes: DR_1946 and DR_1941 and DR_1947

91. 10-methyl-3-oxo-dodecanoyl-ACP:NADP+ oxidoreductase, EC 1.1.1.0
   NADPH + H+ + 10-methyl-3-oxo-dodecanoyl-ACP ⇌ NADP + 10-methyl-3-hydroxy-dodecanoyl-ACP  (cytosol)
   Genes: DR_0822 and DR_1620 and DR_1943 and DR_1467 and DR_B0080

92. 10-methyl-3-hydroxy-dodecanoyl-ACP hydro-lyase, EC 4.2.1.0
   10-methyl-3-hydroxy-dodecanoyl-ACP → H2O + 10-methyl-trans-dodec-2-enoyl-ACP  (cytosol)